Cardiolipin Biosynthesis CL(14:0/14:0/18:1(9Z)/20:4(5Z,8Z,11Z,14Z)) (SMP0096249, PW097272)

Organism: Drosophila melanogaster
Category: Metabolic

Description:
Cardiolipin (CL) is an important component of the inner mitochondrial membrane where it constitutes about 20% of the total lipid composition. It is essential for the optimal function of numerous enzymes that are involved in mitochondrial energy metabolism (Wikipedia). Cardiolipin biosynthesis occurs mainly in the mitochondria, but there also exists an alternative synthesis route for CDP-diacylglycerol that takes place in the endoplasmic reticulum. This second route may supplement this pathway. All membrane-localized enzymes are coloured dark green in the image. First, dihydroxyacetone phosphate (or glycerone phosphate) from glycolysis is used by the cytosolic enzyme glycerol-3-phosphate dehydrogenase [NAD(+)] to synthesize sn-glycerol 3-phosphate. Second, the mitochondrial outer membrane enzyme glycerol-3-phosphate acyltransferase esterifies an acyl-group to the sn-1 position of sn-glycerol 3-phosphate to form 1-acyl-sn-glycerol 3-phosphate (lysophosphatidic acid or LPA). Third, the enzyme 1-acyl-sn-glycerol-3-phosphate acyltransferase converts LPA into phosphatidic acid (PA or 1,2-diacyl-sn-glycerol 3-phosphate) by esterifying an acyl-group to the sn-2 position of the glycerol backbone. PA is then transferred to the inner mitochondrial membrane to continue cardiolipin synthesis. Fourth, magnesium-dependent phosphatidate cytidylyltransferase catalyzes the conversion of PA into CDP-diacylglycerol. Fifth, CDP-diacylglycerol--glycerol-3-phosphate 3-phosphatidyltransferase synthesizes phosphatidylglycerophosphate (PGP). Sixth, phosphatidylglycerophosphatase and protein-tyrosine phosphatase dephosphorylates PGP to form phosphatidylglycerol (PG). Last, cardiolipin synthase catalyzes the synthesis of cardiolipin by transferring a phosphatidyl group from a second CDP-diacylglycerol to PG. It requires a divalent metal cation cofactor.

Steps:
1. NADH + Dihydroxyacetone phosphate + Hydrogen Ion => NAD + Glycerol 3-phosphate; catalyst: Glycerol-3-phosphate dehydrogenase [NAD(+)], cytoplasmic (Gpdh)
2. Tetradecanoyl-CoA + Glycerol 3-phosphate => Coenzyme A + LPA(14:0/0:0); catalyst: BcDNA.GH07066 (mino)
3. LPA(14:0/0:0) + Tetradecanoyl-CoA => Coenzyme A + PA(14:0/14:0); catalyst: 1-acyl-sn-glycerol-3-phosphate acyltransferase (Agpat1)
4. Transport: PA(14:0/14:0) [Mitochondrial Outer Membrane] => PA(14:0/14:0) [Mitochondrial Inner Membrane]
5. PA(14:0/14:0) + Cytidine triphosphate => CDP-DG(14:0/14:0) + Pyrophosphate; catalyst: Phosphatidate cytidylyltransferase (CdsA-RA); EC 2.7.7.41
6. CDP-DG(14:0/14:0) + Glycerol 3-phosphate => Cytidine monophosphate + PGP(14:0/14:0); catalyst: CDP-diacylglycerol--glycerol-3-phosphate 3-phosphatidyltransferase (PL D); EC 2.7.8.5
7. Water + PGP(14:0/14:0) => PG(14:0/14:0) + Phosphate; catalyst: Phosphatidylglycerophosphatase and protein-tyrosine phosphatase 1 (PTPMT1)
8. PG(14:0/14:0) + CDP-DG(18:1(9Z)/20:4(5Z,8Z,11Z,14Z)) => Cytidine monophosphate + CL(14:0/14:0/18:1(9Z)/20:4(5Z,8Z,11Z,14Z)); catalyst: Probable cardiolipin synthase (CMP-forming) (CLS)

Linked pathways:
Glycolysis via Dihydroxyacetone phosphate

Proteins:
Phosphatidate cytidylyltransferase (CdsA-RA, B6IDT4); BcDNA.GH07066 (mino, Q9Y137); 1-acyl-sn-glycerol-3-phosphate acyltransferase (Agpat1, Q9VYJ4); Glycerol-3-phosphate dehydrogenase [NAD(+)], cytoplasmic (Gpdh, Q9VML0); CDP-diacylglycerol--glycerol-3-phosphate 3-phosphatidyltransferase (PL D, Q9VE36); Phosphatidylglycerophosphatase and protein-tyrosine phosphatase 1 (PTPMT1, Q9VCI6); Probable cardiolipin synthase (CMP-forming) (CLS, Q9VBN4)

Metabolites:
CDP-DG(14:0/14:0); CDP-DG(18:1(9Z)/20:4(5Z,8Z,11Z,14Z)); CL(14:0/14:0/18:1(9Z)/20:4(5Z,8Z,11Z,14Z)); Coenzyme A; Cytidine monophosphate; Cytidine triphosphate; Dihydroxyacetone phosphate; Glycerol 3-phosphate; Hydrogen Ion; LPA(14:0/0:0); NAD; NADH; PA(14:0/14:0); PG(14:0/14:0); PGP(14:0/14:0); Phosphate; Pyrophosphate; Tetradecanoyl-CoA; Water